A KEGG organism pathway
Organism: Bacillus sp. S3 (Prokaryotes > Bacteria > Bacilli > Bacillus) (part 1 of 2)
The steps and any description are KEGG's general ones. This genome's genes are matched to them by orthology.

Reaction sequence 1
(1) D-Fructose 6-phosphate + D-Glyceraldehyde 3-phosphate <=> D-Erythrose 4-phosphate + D-Xylulose 5-phosphate (R01067, EC 2.2.1.1). Catalysed by transketolase: tkt (FAY30_09635).
(2) D-Erythrose 4-phosphate + D-Fructose 6-phosphate <=> Sedoheptulose 7-phosphate + D-Glyceraldehyde 3-phosphate. Sedoheptulose 7-phosphate + D-Glyceraldehyde 3-phosphate <=> D-Erythrose 4-phosphate + D-Fructose 6-phosphate (R08575, EC 2.2.1.2). Catalysed by transaldolase: fsa (FAY30_25075).
(3) Sedoheptulose 7-phosphate + D-Glyceraldehyde 3-phosphate <=> D-Ribose 5-phosphate + D-Xylulose 5-phosphate (R01641, EC 2.2.1.1). Catalysed by transketolase: tkt.
(4) D-Xylulose 5-phosphate <=> D-Ribulose 5-phosphate. D-Ribulose 5-phosphate <=> D-Xylulose 5-phosphate (R01529, EC 5.1.3.1). Catalysed by ribulose-phosphate 3-epimerase: FAY30_08960, rpe (FAY30_22690), rpe (FAY30_23575).
(5) D-Ribulose 5-phosphate <=> D-Ribose 5-phosphate. D-Ribose 5-phosphate <=> D-Ribulose 5-phosphate (R01056, EC 5.3.1.6). Catalysed by ribose 5-phosphate isomerase A: rpiA (FAY30_09700); ribose 5-phosphate isomerase B: FAY30_13295, rpiB (FAY30_24990).

Reaction sequence 2
(1) D-Galacturonate <=> D-Tagaturonate (R01983, EC 5.3.1.12). Catalysed by glucuronate isomerase: uxaC (FAY30_24010).
(2) D-Tagaturonate <=> D-Altronate. D-Altronate + NAD+ <=> D-Tagaturonate + NADH + H+ (R02555, EC 1.1.1.58). Catalysed by tagaturonate reductase: FAY30_24005.
(3) D-Altronate <=> 2-Dehydro-3-deoxy-D-gluconate. D-Altronate <=> 2-Dehydro-3-deoxy-D-gluconate + H2O (R01540, EC 4.2.1.7). Catalysed by altronate hydrolase: FAY30_24000; altronate dehydratase small subunit: FAY30_26760; altronate dehydratase large subunit: FAY30_26755.
(4) 2-Dehydro-3-deoxy-D-gluconate <=> 2-Dehydro-3-deoxy-6-phospho-D-gluconate. ATP + 2-Dehydro-3-deoxy-D-gluconate <=> ADP + 2-Dehydro-3-deoxy-6-phospho-D-gluconate (R01541, EC 2.7.1.45). Catalysed by 2-dehydro-3-deoxygluconokinase: FAY30_24030.
(5) 2-Dehydro-3-deoxy-6-phospho-D-gluconate <=> Pyruvate + D-Glyceraldehyde 3-phosphate. 2-Dehydro-3-deoxy-6-phospho-D-gluconate <=> D-Glyceraldehyde 3-phosphate + Pyruvate (R05605, EC 4.1.2.14). Catalysed by 2-dehydro-3-deoxyphosphogluconate aldolase / (4S)-4-hydroxy-2-oxoglutarate aldolase: FAY30_24035, FAY30_26675.

Reaction sequence 3
(1) D-Ribulose 5-phosphate + Formaldehyde <=> D-arabino-Hex-3-ulose 6-phosphate (R05338, EC 4.1.2.43). Catalysed by 3-hexulose-6-phosphate synthase: FAY30_22685, hxlA (FAY30_23225).
(2) D-arabino-Hex-3-ulose 6-phosphate <=> D-Fructose 6-phosphate (R05339, EC 5.3.1.27). Catalysed by 6-phospho-3-hexuloisomerase: FAY30_22680, hxlB (FAY30_22720), hxlB (FAY30_23230).
(3) D-Fructose 6-phosphate <=> D-Fructose 1,6-bisphosphate. ATP + D-Fructose 6-phosphate <=> ADP + D-Fructose 1,6-bisphosphate (R00756, EC 2.7.1.11). Catalysed by 6-phosphofructokinase 1: pfkA (FAY30_18305).
(4) D-Fructose 1,6-bisphosphate <=> D-Glyceraldehyde 3-phosphate. D-Fructose 1,6-bisphosphate <=> Glycerone phosphate + D-Glyceraldehyde 3-phosphate (R01068, EC 4.1.2.13). Catalysed by fructose-bisphosphate aldolase, class II: FAY30_25080.

Reaction sequence 4
(1) Sulfate <=> Adenylyl sulfate. ATP + Sulfate <=> Diphosphate + Adenylyl sulfate (R00529, EC 2.7.7.4). Catalysed by sulfate adenylyltransferase: sat (FAY30_11390).
(2) Adenylyl sulfate <=> 3'-Phosphoadenylyl sulfate. ATP + Adenylyl sulfate <=> ADP + 3'-Phosphoadenylyl sulfate (R00509, EC 2.7.1.25). Catalysed by adenylylsulfate kinase: cysC (FAY30_11395).
(3) 3'-Phosphoadenylyl sulfate <=> Sulfite. Thioredoxin + 3'-Phosphoadenylyl sulfate <=> Thioredoxin disulfide + Sulfite + Adenosine 3',5'-bisphosphate (R02021, EC 1.8.4.8). Catalysed by phosphoadenosine phosphosulfate reductase: FAY30_11380.
(4) Sulfite <=> Hydrogen sulfide. Hydrogen sulfide + 3 NADP+ + 3 H2O <=> Sulfite + 3 NADPH + 3 H+ (R00858, EC 1.8.1.2). Catalysed by sulfite reductase (NADPH) flavoprotein alpha-component: FAY30_11410; sulfite reductase (NADPH) hemoprotein beta-component: cysI (FAY30_11415).

Reaction sequence 5
(1) Nitrate => Nitrite. Nitrite + Acceptor + H2O <=> Nitrate + Reduced acceptor (R00798, EC 1.7.99.-). Catalysed by nitrate reductase / nitrite oxidoreductase, alpha subunit: FAY30_14895; nitrate reductase / nitrite oxidoreductase, beta subunit: narH (FAY30_14890); nitrate reductase gamma subunit: narI (FAY30_14880); nitrate reductase (cytochrome): napA (FAY30_11115). Alternatively: Nitrate + Hydroquinone <=> Nitrite + Quinone + H2O (R09497, EC 1.7.5.1). Catalysed by nitrate reductase / nitrite oxidoreductase, alpha subunit: FAY30_14895; nitrate reductase / nitrite oxidoreductase, beta subunit: narH; nitrate reductase gamma subunit: narI. Alternatively: 2 Ferrocytochrome + Nitrate <=> 2 Ferricytochrome + Nitrite + H2O (R03071, EC 1.9.6.1). Catalysed by nitrate reductase (cytochrome): napA.
(2) Nitrite <=> Ammonia. Ammonia + 3 NAD+ + 2 H2O <=> Nitrite + 3 NADH + 3 H+ (R00787, EC 1.7.1.4). Catalysed by nitrite reductase [NAD(P)H] small subunit: nirD (FAY30_02065); nitrite reductase [NAD(P)H] large subunit: FAY30_02060. Alternatively: Ammonia + 2 H2O + 6 Ferricytochrome c <=> Nitrite + 6 Ferrocytochrome c + 6 H+ (R05712, EC 1.7.2.2). Catalysed by nitrite reductase (cytochrome c-552): FAY30_18795.

Reaction sequence 6
(1) Acetyl-CoA <=> Acetyl phosphate. Acetyl-CoA + Orthophosphate <=> CoA + Acetyl phosphate (R00230, EC 2.3.1.8). Catalysed by phosphate acetyltransferase: pta (FAY30_25235); putative phosphotransacetylase: pduL (FAY30_13325), pduL (FAY30_21535).
(2) Acetyl phosphate <=> Acetate. ATP + Acetate <=> ADP + Acetyl phosphate (R00315, EC 2.7.2.1). Catalysed by acetate kinase: FAY30_18410.

Reaction sequence 7
(1) Phosphoenolpyruvate + CO2 <=> Oxaloacetate. Orthophosphate + Oxaloacetate <=> H2O + Phosphoenolpyruvate + CO2 (R00345, EC 4.1.1.31). Catalysed by phosphoenolpyruvate carboxylase: FAY30_07970.
(2) Oxaloacetate <=> (S)-Malate. (S)-Malate + NAD+ <=> Oxaloacetate + NADH + H+ (R00342, EC 1.1.1.37). Catalysed by malate dehydrogenase: mdh (FAY30_18270), mdh (FAY30_21520).

Reaction sequence 8 (genes listed for only part of it)
(1) Acetyl-CoA <=> Pyruvate. 2 Reduced ferredoxin + Acetyl-CoA + CO2 + 2 H+ <=> 2 Oxidized ferredoxin + Pyruvate + CoA (R01196, EC 1.2.7.1, 1.2.7.11). Catalysed by pyruvate ferredoxin oxidoreductase alpha subunit: FAY30_08100, FAY30_13635; pyruvate ferredoxin oxidoreductase gamma subunit: FAY30_08095, FAY30_13630; 2-oxoglutarate/2-oxoacid ferredoxin oxidoreductase subunit alpha: vorB (FAY30_06755), FAY30_09425; 2-oxoglutarate/2-oxoacid ferredoxin oxidoreductase subunit beta: FAY30_06760, FAY30_09430.
(2) Pyruvate <=> Phosphoenolpyruvate. ATP + Pyruvate + Orthophosphate <=> AMP + Phosphoenolpyruvate + Diphosphate (R00206, EC 2.7.9.1). Catalysed by pyruvate, orthophosphate dikinase: FAY30_14315.
(3) Phosphoenolpyruvate <=> Oxaloacetate. Reaction R00345 (FAY30_07970), as in step 1 of reaction sequence 7.
  Alternative to steps 2-3: Pyruvate <=> Oxaloacetate. ATP + Pyruvate + HCO3- <=> ADP + Orthophosphate + Oxaloacetate (R00344, EC 6.4.1.1). Catalysed by pyruvate carboxylase: pyc (FAY30_08495).
(4) Oxaloacetate <=> (S)-Malate. Reaction R00342 (mdh), as in step 2 of reaction sequence 7.
(5) (S)-Malate <=> Fumarate. (S)-Malate <=> Fumarate + H2O (R01082, EC 4.2.1.2). Catalysed by fumarate hydratase, class I: FAY30_06085; fumarate hydratase, class II: fumC (FAY30_07025).
(6) Fumarate <=> Succinate. Quinone + Succinate <=> Hydroquinone + Fumarate (R02164, EC 1.3.5.1). Catalysed by succinate dehydrogenase flavoprotein subunit: sdhA (FAY30_18050); succinate dehydrogenase iron-sulfur subunit: sdhB (FAY30_18045).
(7) Succinate <=> Succinyl-CoA. ATP + Succinate + CoA <=> ADP + Orthophosphate + Succinyl-CoA (R00405, EC 6.2.1.5). Catalysed by succinyl-CoA synthetase alpha subunit: sucD (FAY30_09145), sucD (FAY30_11805); succinyl-CoA synthetase beta subunit: sucC (FAY30_09140), FAY30_11800.
(8) Succinyl-CoA <=> 2-Oxoglutarate. 2 Reduced ferredoxin + Succinyl-CoA + CO2 + 2 H+ <=> 2 Oxidized ferredoxin + 2-Oxoglutarate + CoA (R01197, EC 1.2.7.11, 1.2.7.3). Catalysed by 2-oxoglutarate/2-oxoacid ferredoxin oxidoreductase subunit alpha: vorB, FAY30_09425; 2-oxoglutarate/2-oxoacid ferredoxin oxidoreductase subunit beta: FAY30_06760, FAY30_09430; 2-oxoglutarate ferredoxin oxidoreductase subunit delta: FAY30_06750; 2-oxoglutarate ferredoxin oxidoreductase subunit gamma: FAY30_06765.
(9) 2-Oxoglutarate <=> Isocitrate. Isocitrate + NADP+ <=> 2-Oxoglutarate + CO2 + NADPH + H+ (R00267, EC 1.1.1.42). Catalysed by isocitrate dehydrogenase: FAY30_18275.
(10) Isocitrate <=> cis-Aconitate. Isocitrate <=> cis-Aconitate + H2O (R01900, EC 4.2.1.3). Catalysed by aconitate hydratase: acnA (FAY30_12975).
(11) cis-Aconitate <=> Citrate. Citrate <=> cis-Aconitate + H2O (R01325, EC 4.2.1.3). Catalysed by aconitate hydratase: acnA.
(12) Citrate <=> (3S)-Citryl-CoA. Reaction R01322. No gene is listed for this step.
(13) (3S)-Citryl-CoA <=> Oxaloacetate + Acetyl-CoA. Reaction R00354. No gene is listed for this step.

Reaction sequence 9 (genes listed for only part of it)
(1) CO2 + D-Ribulose 1,5-bisphosphate <=> 3-Phospho-D-glycerate. Reaction R00024. No gene is listed for this step.
(2) 3-Phospho-D-glycerate <=> 3-Phospho-D-glyceroyl phosphate. ATP + 3-Phospho-D-glycerate <=> ADP + 3-Phospho-D-glyceroyl phosphate (R01512, EC 2.7.2.3). Catalysed by phosphoglycerate kinase: FAY30_20260.
(3) 3-Phospho-D-glyceroyl phosphate <=> D-Glyceraldehyde 3-phosphate. D-Glyceraldehyde 3-phosphate + Orthophosphate + NAD+ <=> 3-Phospho-D-glyceroyl phosphate + NADH + H+ (R01061, EC 1.2.1.12, 1.2.1.59). Catalysed by glyceraldehyde 3-phosphate dehydrogenase (phosphorylating): gap (FAY30_20265); glyceraldehyde-3-phosphate dehydrogenase (NAD(P)+) (phosphorylating): FAY30_18230. Alternatively: D-Glyceraldehyde 3-phosphate + Orthophosphate + NADP+ <=> 3-Phospho-D-glyceroyl phosphate + NADPH + H+ (R01063, EC 1.2.1.59). Catalysed by glyceraldehyde-3-phosphate dehydrogenase (NAD(P)+) (phosphorylating): FAY30_18230.
(4) D-Glyceraldehyde 3-phosphate <=> Glycerone phosphate (R01015, EC 5.3.1.1). Catalysed by triosephosphate isomerase (TIM): FAY30_13300, FAY30_20255.
(5) D-Glyceraldehyde 3-phosphate + Glycerone phosphate <=> D-Fructose 1,6-bisphosphate. Reaction R01068 (FAY30_25080), as in step 4 of reaction sequence 3.
(6) D-Fructose 1,6-bisphosphate <=> D-Fructose 6-phosphate. D-Fructose 1,6-bisphosphate + H2O <=> D-Fructose 6-phosphate + Orthophosphate (R00762, EC 3.1.3.11). Catalysed by fructose-1,6-bisphosphatase II: glpX (FAY30_25065).
(7) D-Fructose 6-phosphate + D-Glyceraldehyde 3-phosphate <=> D-Erythrose 4-phosphate + D-Xylulose 5-phosphate. Reaction R01067 (tkt), as in step 1 of reaction sequence 1.
(8) D-Erythrose 4-phosphate + Glycerone phosphate <=> Sedoheptulose 1,7-bisphosphate. Sedoheptulose 1,7-bisphosphate <=> Glycerone phosphate + D-Erythrose 4-phosphate (R01829, EC 4.1.2.13). Catalysed by fructose-bisphosphate aldolase, class II: FAY30_25080.
(9) From the product of step 7: D-Erythrose 4-phosphate + D-Fructose 6-phosphate <=> Sedoheptulose 7-phosphate + D-Glyceraldehyde 3-phosphate. Reaction R08575 (fsa), as in step 2 of reaction sequence 1.
(10) From the product of step 8: Sedoheptulose 1,7-bisphosphate <=> Sedoheptulose 7-phosphate. Reaction R01845. No gene is listed for this step.
(11) Sedoheptulose 7-phosphate + D-Glyceraldehyde 3-phosphate <=> D-Ribose 5-phosphate + D-Xylulose 5-phosphate. Reaction R01641 (tkt), as in step 3 of reaction sequence 1.
(12) D-Ribose 5-phosphate <=> D-Ribulose 5-phosphate. Reaction R01056 (rpiA, FAY30_13295, rpiB), as in step 5 of reaction sequence 1.
(13) From the product of step 11: D-Xylulose 5-phosphate <=> D-Ribulose 5-phosphate. Reaction R01529 (FAY30_08960, rpe), as in step 4 of reaction sequence 1.
(14) D-Ribulose 5-phosphate <=> D-Ribulose 1,5-bisphosphate. Reaction R01523. No gene is listed for this step.

Reaction sequence 10 (genes listed for only part of it)
(1) beta-D-Glucose 6-phosphate <=> D-Glucono-1,5-lactone 6-phosphate. beta-D-Glucose 6-phosphate + NADP+ <=> D-Glucono-1,5-lactone 6-phosphate + NADPH + H+ (R02736, EC 1.1.1.363, 1.1.1.49). Catalysed by glucose-6-phosphate 1-dehydrogenase: FAY30_16480. Alternatively: beta-D-Glucose 6-phosphate + NAD+ <=> D-Glucono-1,5-lactone 6-phosphate + NADH + H+ (R10907, EC 1.1.1.363). Catalysed by glucose-6-phosphate 1-dehydrogenase: FAY30_16480.
(2) D-Glucono-1,5-lactone 6-phosphate <=> 6-Phospho-D-gluconate. D-Glucono-1,5-lactone 6-phosphate + H2O <=> 6-Phospho-D-gluconate (R02035, EC 3.1.1.31). Catalysed by 6-phosphogluconolactonase: FAY30_19375.
(3) 6-Phospho-D-gluconate <=> D-Ribulose 5-phosphate. Reaction R01528 or R10221. No gene is listed for this step.
(4) D-Ribulose 5-phosphate <=> D-Xylulose 5-phosphate. Reaction R01529 (FAY30_08960, rpe), as in step 4 of reaction sequence 1.
(5) From the product of step 3: D-Ribulose 5-phosphate <=> D-Ribose 5-phosphate. Reaction R01056 (rpiA, FAY30_13295, rpiB), as in step 5 of reaction sequence 1.
(6) D-Ribose 5-phosphate + D-Xylulose 5-phosphate <=> Sedoheptulose 7-phosphate + D-Glyceraldehyde 3-phosphate. Reaction R01641 (tkt), as in step 3 of reaction sequence 1.
(7) Sedoheptulose 7-phosphate + D-Glyceraldehyde 3-phosphate <=> D-Erythrose 4-phosphate + D-Fructose 6-phosphate. Reaction R08575 (fsa), as in step 2 of reaction sequence 1.
(8) D-Erythrose 4-phosphate + D-Xylulose 5-phosphate <=> D-Fructose 6-phosphate + D-Glyceraldehyde 3-phosphate. Reaction R01067 (tkt), as in step 1 of reaction sequence 1.
(9) D-Fructose 6-phosphate <=> alpha-D-Glucose 6-phosphate. alpha-D-Glucose 6-phosphate <=> D-Fructose 6-phosphate (R13199, EC 5.3.1.9). Catalysed by glucose-6-phosphate isomerase: FAY30_19615.
(10) alpha-D-Glucose 6-phosphate <=> beta-D-Glucose 6-phosphate (R02739, EC 5.3.1.9). Catalysed by glucose-6-phosphate isomerase: FAY30_19615.

Reaction sequence 11
(1) Nitrate <=> Nitrite. Reaction R00798 (FAY30_14895, narH, narI, napA), as in step 1 of reaction sequence 5.
  Alternative to step 1: Nitrate => Nitrite. Reaction R03071 (napA), as in step 1 of reaction sequence 5.
(2) Nitrite <=> Nitric oxide. Nitric oxide + H2O + Ferricytochrome c <=> Nitrite + Ferrocytochrome c + H+ (R00783, EC 1.7.2.1). Catalysed by nitrite reductase (NO-forming): FAY30_21020. Alternatively: Nitric oxide + H2O + Oxidized azurin <=> Nitrite + Reduced azurin + H+ (R00785, EC 1.7.2.1). Catalysed by nitrite reductase (NO-forming): FAY30_21020.
(3) Nitric oxide <=> Nitrous oxide. 2 Nitric oxide + 2 Ferrocytochrome c + 2 H+ <=> Nitrous oxide + 2 Ferricytochrome c + H2O (R00294, EC 1.7.2.5). Catalysed by nitric oxide reductase subunit B: FAY30_15690.
(4) Nitrous oxide <=> Nitrogen. Nitrogen + 2 Ferricytochrome c + H2O <=> Nitrous oxide + 2 Ferrocytochrome c + 2 H+ (R02804, EC 1.7.2.4). Catalysed by nitrous-oxide reductase: nosZ (FAY30_25350).

Reaction sequence 12 (genes listed for only part of it)
(1) Oxaloacetate + Propanoyl-CoA <=> 2-Methylcitrate. 2-Methylcitrate + CoA <=> Propanoyl-CoA + Oxaloacetate + H2O (R00931, EC 2.3.3.5). Catalysed by 2-methylcitrate synthase: citZ (FAY30_18280).
(2) 2-Methylcitrate <=> 2-Methyl-trans-aconitate. Reaction R11263. No gene is listed for this step.
(3) 2-Methyl-trans-aconitate <=> (Z)-But-2-ene-1,2,3-tricarboxylate. Reaction R11264. No gene is listed for this step.
(4) (Z)-But-2-ene-1,2,3-tricarboxylate <=> (2S,3R)-3-Hydroxybutane-1,2,3-tricarboxylate. (2S,3R)-3-Hydroxybutane-1,2,3-tricarboxylate <=> (Z)-But-2-ene-1,2,3-tricarboxylate + H2O (R04425, EC 4.2.1.99). Catalysed by aconitate hydratase A / 2-methylisocitrate dehydratase: acnA.
(5) (2S,3R)-3-Hydroxybutane-1,2,3-tricarboxylate <=> Succinate. (2S,3R)-3-Hydroxybutane-1,2,3-tricarboxylate <=> Pyruvate + Succinate (R00409, EC 4.1.3.30). Catalysed by isocitrate/methylisocitrate lyase: aceA (FAY30_02095).
(6) Succinate <=> Fumarate. Reaction R02164 (sdhA, sdhB), as in step 6 of reaction sequence 8.
(7) Fumarate <=> (S)-Malate. Reaction R01082 (FAY30_06085, fumC), as in step 5 of reaction sequence 8.
(8) (S)-Malate <=> Oxaloacetate. Reaction R00342 (mdh), as in step 2 of reaction sequence 7. Alternatively: (S)-Malate + Quinone <=> Oxaloacetate + Hydroquinone (R00361, EC 1.1.5.4). Catalysed by malate dehydrogenase (quinone): FAY30_25580.

Reaction sequence 13 (genes listed for only part of it)
(1) Thiosulfate <=> Tetrathionate. 2 Thiosulfate + Decylubiquinone <=> Tetrathionate + Decylubiquinol (R07177, EC 1.8.5.2). Catalysed by thiosulfate dehydrogenase (quinone) large subunit: FAY30_04095, FAY30_05210, FAY30_05385, FAY30_22745. Alternatively: 2 Thiosulfate + 2 Ferricytochrome c <=> Tetrathionate + 2 Ferrocytochrome c (R00029, EC 1.8.2.2). Catalysed by thiosulfate dehydrogenase: FAY30_01760.
(2) Tetrathionate <=> Sulfur + Thiosulfate + Sulfate. Reaction R13400. No gene is listed for this step.

Further reactions
  Acetyl-CoA <=> Malonyl-CoA. ATP + Acetyl-CoA + HCO3- <=> ADP + Orthophosphate + Malonyl-CoA (R00742, EC 6.4.1.2). Catalysed by acetyl-CoA carboxylase, biotin carboxylase subunit: FAY30_08645, accC (FAY30_16665); acetyl-CoA carboxylase carboxyl transferase subunit alpha: accA (FAY30_18310); acetyl-CoA carboxylase carboxyl transferase subunit beta: FAY30_18315; acetyl-CoA carboxylase biotin carboxyl carrier protein: FAY30_08650, accB (FAY30_16670).
  Propanoyl-CoA <=> (S)-Methylmalonyl-CoA. ATP + Propanoyl-CoA + HCO3- <=> ADP + Orthophosphate + (S)-Methylmalonyl-CoA (R01859, EC 6.4.1.3). Catalysed by propionyl-CoA carboxylase beta subunit: FAY30_16495.
  (S)-Methylmalonyl-CoA <=> (R)-Methylmalonyl-CoA. (R)-Methylmalonyl-CoA <=> (S)-Methylmalonyl-CoA (R02765, EC 5.1.99.1). Catalysed by methylmalonyl-CoA/ethylmalonyl-CoA epimerase: mce (FAY30_16500).
  (R)-Methylmalonyl-CoA <=> Succinyl-CoA (R00833, EC 5.4.99.2). Catalysed by methylmalonyl-CoA mutase: scpA (FAY30_16535), FAY30_16540; methylmalonyl-CoA mutase, N-terminal domain: FAY30_10650; methylmalonyl-CoA mutase, C-terminal domain: FAY30_10655.
  Crotonoyl-CoA <=> (S)-3-Hydroxybutanoyl-CoA. (S)-3-Hydroxybutanoyl-CoA <=> Crotonoyl-CoA + H2O (R03026, EC 4.2.1.17). Catalysed by enoyl-CoA hydratase: FAY30_18090.
  (S)-3-Hydroxybutanoyl-CoA <=> Acetoacetyl-CoA. (S)-3-Hydroxybutanoyl-CoA + NAD+ <=> Acetoacetyl-CoA + NADH + H+ (R01975, EC 1.1.1.35). Catalysed by 3-hydroxyacyl-CoA dehydrogenase: FAY30_19920.
  Acetoacetyl-CoA <=> Acetyl-CoA. 2 Acetyl-CoA <=> CoA + Acetoacetyl-CoA (R00238, EC 2.3.1.16, 2.3.1.9). Catalysed by acetyl-CoA C-acetyltransferase: FAY30_03050, FAY30_16405, FAY30_25140; acetyl-CoA acyltransferase: FAY30_05705, FAY30_19915.
  Catechol <=> 2-Hydroxymuconate semialdehyde. Catechol + Oxygen <=> 2-Hydroxymuconate semialdehyde (R00816, EC 1.13.11.2). Catalysed by catechol 2,3-dioxygenase: FAY30_11680; catechol 2,3-dioxygenase: FAY30_03115, FAY30_09750.
  2-Hydroxymuconate <=> gamma-Oxalocrotonate (R03966, EC 5.3.2.6). Catalysed by 4-oxalocrotonate tautomerase: FAY30_13090, FAY30_25195.
  2-Hydroxy-2,4-pentadienoate <=> 4-Hydroxy-2-oxopentanoate. 2-Hydroxy-2,4-pentadienoate + H2O <=> 4-Hydroxy-2-oxopentanoate (R02601, EC 4.2.1.80). Catalysed by 2-keto-4-pentenoate hydratase: FAY30_13095.
  4-Hydroxy-2-oxopentanoate <=> Pyruvate + Acetaldehyde. Acetaldehyde + Pyruvate <=> 4-Hydroxy-2-oxopentanoate (R00750, EC 4.1.3.39). Catalysed by 4-hydroxy 2-oxovalerate aldolase: FAY30_22335.
  Acetaldehyde <=> Acetyl-CoA. Acetaldehyde + CoA + NAD+ <=> Acetyl-CoA + NADH + H+ (R00228, EC 1.2.1.10). Catalysed by acetaldehyde dehydrogenase (acetylating): FAY30_21545; acetaldehyde dehydrogenase / alcohol dehydrogenase: adhE (FAY30_07990), adhE (FAY30_13580).
  4-Methylcatechol <=> 2-Hydroxy-5-methyl-cis,cis-muconic semialdehyde. 4-Methylcatechol + Oxygen <=> 2-Hydroxy-5-methyl-cis,cis-muconic semialdehyde (R05295, EC 1.13.11.2). Catalysed by catechol 2,3-dioxygenase: FAY30_11680; catechol 2,3-dioxygenase: FAY30_03115, FAY30_09750.
  2-Hydroxy-5-methyl-cis,cis-muconate <=> 2-Oxo-5-methyl-cis-muconate (R05389, EC 5.3.2.6). Catalysed by 4-oxalocrotonate tautomerase: FAY30_13090, FAY30_25195.
  (R)-3-Hydroxybutanoyl-CoA <=> Crotonoyl-CoA. (R)-3-Hydroxybutanoyl-CoA <=> Crotonoyl-CoA + H2O (R03027, EC 4.2.1.55). Catalysed by 3-hydroxybutyryl-CoA dehydratase: FAY30_11760.
  (2S)-Ethylmalonyl-CoA <=> (2R)-Ethylmalonyl-CoA (R09979, EC 5.1.99.1). Catalysed by methylmalonyl-CoA/ethylmalonyl-CoA epimerase: mce.
  Oxaloacetate + Acetyl-CoA <=> Citrate. Citrate + CoA <=> Acetyl-CoA + H2O + Oxaloacetate (R00351, EC 2.3.3.1, 2.3.3.5). Catalysed by citrate synthase: FAY30_05240, citZ.
  Isocitrate <=> Oxalosuccinate. Isocitrate + NADP+ <=> Oxalosuccinate + NADPH + H+ (R01899, EC 1.1.1.42). Catalysed by isocitrate dehydrogenase: FAY30_18275.
  Oxalosuccinate <=> 2-Oxoglutarate. Oxalosuccinate <=> 2-Oxoglutarate + CO2 (R00268, EC 1.1.1.42). Catalysed by isocitrate dehydrogenase: FAY30_18275.
  2-Oxoglutarate <=> L-Glutamate. L-Glutamate + NADP+ + H2O <=> 2-Oxoglutarate + Ammonia + NADPH + H+ (R00248, EC 1.4.1.13, 1.4.1.3, 1.4.1.4). Catalysed by glutamate dehydrogenase (NAD(P)+): FAY30_11905; glutamate dehydrogenase (NADP+): FAY30_25520; glutamate synthase (NADPH) large chain: FAY30_06425.
  Glycine <=> L-Serine. 5,10-Methylenetetrahydrofolate + Glycine + H2O <=> Tetrahydrofolate + L-Serine (R00945, EC 2.1.2.1). Catalysed by glycine hydroxymethyltransferase: FAY30_13645, FAY30_24980.
  Hydroxypyruvate <=> D-Glycerate. D-Glycerate + NAD+ <=> Hydroxypyruvate + NADH + H+ (R01388, EC 1.1.1.26, 1.1.1.81). Catalysed by glyoxylate reductase: FAY30_22635; glyoxylate/hydroxypyruvate/2-ketogluconate reductase: FAY30_13470.
  D-Glycerate <=> 2-Phospho-D-glycerate. D-Glycerate + ATP <=> 2-Phospho-D-glycerate + ADP (R08572, EC 2.7.1.165). Catalysed by glycerate 2-kinase: FAY30_12575.
  2-Phospho-D-glycerate <=> Phosphoenolpyruvate. 2-Phospho-D-glycerate <=> Phosphoenolpyruvate + H2O (R00658, EC 4.2.1.11). Catalysed by enolase 1/2/3: FAY30_20245.
  (3S)-3-Hydroxyadipyl-CoA <=> 3-Oxoadipyl-CoA. (3S)-3-Hydroxyadipyl-CoA + NAD+ <=> 3-Oxoadipyl-CoA + NADH + H+ (R06941, EC 1.1.1.157). Catalysed by 3-hydroxybutyryl-CoA dehydrogenase: FAY30_25135.
  3-Oxoadipyl-CoA <=> Succinyl-CoA. Succinyl-CoA + Acetyl-CoA <=> CoA + 3-Oxoadipyl-CoA (R00829, EC 2.3.1.16). Catalysed by acetyl-CoA acyltransferase: FAY30_05705, FAY30_19915.
  cis-2,3-Dihydro-2,3-dihydroxybiphenyl <=> Biphenyl-2,3-diol. cis-2,3-Dihydro-2,3-dihydroxybiphenyl + NAD+ <=> Biphenyl-2,3-diol + NADH + H+ (R05239, EC 1.3.1.56). Catalysed by cis-2,3-dihydrobiphenyl-2,3-diol dehydrogenase: FAY30_11685.
  cis-2,3-Dihydro-2,3-dihydroxy-4'-chlorobiphenyl <=> 2,3-Dihydroxy-4'-chlorobiphenyl. cis-2,3-Dihydro-2,3-dihydroxy-4'-chlorobiphenyl + NAD+ <=> 2,3-Dihydroxy-4'-chlorobiphenyl + NADH + H+ (R05241, EC 1.3.1.56). Catalysed by cis-2,3-dihydrobiphenyl-2,3-diol dehydrogenase: FAY30_11685.
  6-Hydroxypseudooxynicotine <=> 2,6-Dihydroxypseudooxynicotine. 6-Hydroxypseudooxynicotine + Acceptor + H2O <=> 2,6-Dihydroxypseudooxynicotine + Reduced acceptor (R07514, EC 1.5.99.14). Catalysed by 6-hydroxypseudooxynicotine dehydrogenase subunit alpha: FAY30_04545, FAY30_22150; 6-hydroxypseudooxynicotine dehydrogenase subunit gamma: FAY30_22140.
  Acetate <=> Acetyl-CoA. ATP + Acetate + CoA <=> AMP + Diphosphate + Acetyl-CoA (R00235, EC 6.2.1.1). Catalysed by acetyl-CoA synthetase: FAY30_18455, acsA (FAY30_18540).
  Formate + Tetrahydrofolate <=> 10-Formyltetrahydrofolate. Tetrahydrofolate + Formate + ATP <=> ADP + Orthophosphate + 10-Formyltetrahydrofolate (R00943, EC 6.3.4.3). Catalysed by formate--tetrahydrofolate ligase: FAY30_15570.
  10-Formyltetrahydrofolate <=> 5,10-Methenyltetrahydrofolate. 5,10-Methenyltetrahydrofolate + H2O <=> 10-Formyltetrahydrofolate + H+ (R01655, EC 3.5.4.9). Catalysed by methylenetetrahydrofolate dehydrogenase (NADP+) / methenyltetrahydrofolate cyclohydrolase: folD (FAY30_16650).
  5,10-Methenyltetrahydrofolate <=> 5,10-Methylenetetrahydrofolate. 5,10-Methylenetetrahydrofolate + NADP+ <=> 5,10-Methenyltetrahydrofolate + NADPH (R01220, EC 1.5.1.5). Catalysed by methylenetetrahydrofolate dehydrogenase (NADP+) / methenyltetrahydrofolate cyclohydrolase: folD.
  5,10-Methylenetetrahydrofolate <=> 5-Methyltetrahydrofolate. 5-Methyltetrahydrofolate + NAD+ <=> 5,10-Methylenetetrahydrofolate + NADH + H+ (R07168, EC 1.5.1.54). Catalysed by methionine synthase / methylenetetrahydrofolate reductase (NADH): FAY30_19490.
  Cadaverine <=> 5-Aminopentanal. Cadaverine + 2-Oxoglutarate <=> 5-Aminopentanal + L-Glutamate (R12214, EC 2.6.1.82). Catalysed by putrescine aminotransferase: FAY30_19310.
  2,5-Dihydroxypyridine <=> N-Formylmaleamic acid. 2,5-Dihydroxypyridine + Oxygen <=> N-Formylmaleamic acid (R09125, EC 1.13.11.9). Catalysed by 2,5-dihydroxypyridine 5,6-dioxygenase: FAY30_11695.
  Maleic acid <=> Fumarate (R01087, EC 5.2.1.1). Catalysed by maleate isomerase: FAY30_04515, FAY30_11655, FAY30_22120.
  (2R)-3-Sulfolactate <=> 3-Sulfopyruvate. (2R)-3-Sulfolactate + NAD+ <=> 3-Sulfopyruvate + NADH + H+ (R07136, EC 1.1.1.37). Catalysed by malate dehydrogenase: mdh.
  D-Glyceraldehyde <=> D-Glycerate. D-Glyceraldehyde + H2O + Oxidized ferredoxin <=> D-Glycerate + H+ + Reduced ferredoxin (R08571, EC 1.2.7.5). Catalysed by aldehyde:ferredoxin oxidoreductase: FAY30_07415.
  L-Aspartate <=> 4-Phospho-L-aspartate. ATP + L-Aspartate <=> ADP + 4-Phospho-L-aspartate (R00480, EC 2.7.2.4). Catalysed by aspartate kinase: dapG (FAY30_09310), FAY30_14730, FAY30_18065.
  4-Phospho-L-aspartate <=> L-Aspartate 4-semialdehyde. L-Aspartate 4-semialdehyde + Orthophosphate + NADP+ <=> 4-Phospho-L-aspartate + NADPH + H+ (R02291, EC 1.2.1.11). Catalysed by aspartate-semialdehyde dehydrogenase: asd (FAY30_09305).
  L-Ribulose 5-phosphate <=> D-Xylulose 5-phosphate (R05850, EC 5.1.3.4). Catalysed by L-ribulose-5-phosphate 4-epimerase: FAY30_21195.
  3-Oxopropanoate <=> Acetyl-CoA. 3-Oxopropanoate + CoA + NAD+ <=> Acetyl-CoA + CO2 + NADH + H+ (R00705, EC 1.2.1.18, 1.2.1.27). Catalysed by malonate-semialdehyde dehydrogenase (acetylating) / methylmalonate-semialdehyde dehydrogenase: FAY30_21800, FAY30_25620.
  3-Oxopropanoate <=> Acetyl-CoA. 3-Oxopropanoate + CoA + NADP+ <=> Acetyl-CoA + CO2 + NADPH + H+ (R00706, EC 1.2.1.18). Catalysed by malonate-semialdehyde dehydrogenase (acetylating) / methylmalonate-semialdehyde dehydrogenase: FAY30_21800, FAY30_25620.
  Oxaloacetate <=> Phosphoenolpyruvate. ATP + Oxaloacetate <=> ADP + Phosphoenolpyruvate + CO2 (R00341, EC 4.1.1.49). Catalysed by phosphoenolpyruvate carboxykinase (ATP): pckA (FAY30_18855).
  4,5-Dihydroxyphthalate <=> 3,4-Dihydroxybenzoate. 4,5-Dihydroxyphthalate <=> 3,4-Dihydroxybenzoate + CO2 (R01635, EC 4.1.1.55). Catalysed by 4,5-dihydroxyphthalate decarboxylase: FAY30_04565.
  Nitrite <=> Ammonia. Ammonia + 3 NADP+ + 2 H2O <=> Nitrite + 3 NADPH + 3 H+ (R00789, EC 1.7.1.4). Catalysed by nitrite reductase [NAD(P)H] small subunit: nirD; nitrite reductase [NAD(P)H] large subunit: FAY30_02060.
  Acetaldehyde <=> Acetate. Acetaldehyde + NAD+ + H2O <=> Acetate + NADH + H+ (R00710, EC 1.2.1.3). Catalysed by aldehyde dehydrogenase (NAD+): FAY30_13120, FAY30_23635.
  Acetate <=> Acetyl-CoA. ATP + Acetate + CoA <=> ADP + Acetyl-CoA + Orthophosphate (R00229, EC 6.2.1.13). Catalysed by acetate---CoA ligase (ADP-forming): FAY30_11875.

This pathway is Microbial metabolism in diverse environments - Bacillus sp. S3.
KEGG pathway baca01120
Class: Pathway map
